Nucleotide Metabolism in an organism or community that the file does not name
Subsystem of SRR9274781.asm1 (Gibbons-Lab/2021_microbiome_course_data), a genome-scale metabolic model of an organism or community that the file does not name. It holds 46 reactions and 17 genes.
The model file names no subsystems; reactions are grouped by the subsystem or pathway that their identifiers have in BiGG, VMH, KEGG or MetaCyc, so a group may be only a fragment of its pathway.

reaction | equation | compartment | EC | gene rule | PMID
ADK2: Adenylate kinase (Inorganic triphosphate) | AMP + Inorganic triphosphate ⇌ ADP + Diphosphate | cytosol | 2.7.4.3 | k141_2487_66 | -
ADK2_1: Adenylate kinase (Inorganic triphosphate) | AMP + Inorganic triphosphate ⇌ ADP + Diphosphate | cytosol | - | k141_2487_66 | -
AIRC4: NCAIR synthetase and NCAIR mutase | 5-amino-1-(5-phospho-D-ribosyl)imidazole + ATP + Bicarbonate → 5-amino-1-(5-phospho-D-ribosyl)imidazole-4-carboxylate + ADP + H+ + Phosphate | cytosol | - | k141_1703_15 | -
ASPCT_2: Aspartate carbamoyltransferase | L-Aspartate + Carbamoyl phosphate → N-Carbamoyl-L-aspartate + H+ + Phosphate | cytosol | - | k141_567_109 | -
ATPX5P: ATP pyridoxal 5'-phosphotransferase | ATP + Pyridoxamine → ADP + Pyridoxamine 5'-phosphate + H+ | cytosol | - | k141_2664_153 | -
CDDTPP: DTTP cytidine 5'-phosphotransferase | Cytidine + DTTP ⇌ CMP + DTDP + H+ | cytosol | - | k141_1855_18 | -
CMPDAi: CMP deaminase | CMP + H2O + H+ → Ammonium + UMP | cytosol | 3.5.4.12 | k141_3257_247 or k141_3701_8 | -
CTPS1: CTP synthase  NH3 | ATP + Ammonium + UTP → ADP + CTP + 2 H+ + Phosphate | cytosol | 6.3.4.2 | k141_2767_22 | -
CYTDK1_1: Cytidine kinase (ATP) | ATP + Cytidine → ADP + CMP + H+ | cytosol | - | k141_1855_18 | -
CYTDK2_1: Cytidine kinase (GTP) | Cytidine + GTP → CMP + GDP + H+ | cytosol | - | k141_1855_18 | -
CYTK11_1: Cytidylate kinase (dCMP,dGTP) | Cytidine + DGTP ⇌ CMP + DGDP + H+ | cytosol | - | k141_1855_18 | -
DACTPP: DATP cytidine 5'-phosphotransferase | Cytidine + DATP → CMP + DADP + H+ | cytosol | - | k141_1855_18 | -
DAUPP: DATP uridine 5'-phosphotransferase | DATP + Uridine → DADP + UMP + H+ | cytosol | - | k141_1855_18 | -
DCPP: DCTP cytidine 5'-phosphotransferase | Cytidine + DCTP → CMP + DCDP + H+ | cytosol | - | k141_1855_18 | -
DGUPP: DGTP uridine 5'-phosphotransferase | DGTP + Uridine → DGDP + UMP + H+ | cytosol | - | k141_1855_18 | -
DHORD6: Dihydoorotic acid dehydrogenase NAD | (S)-Dihydroorotate + Nicotinamide adenine dinucleotide → H+ + Nicotinamide adenine dinucleotide - reduced + Orotate | cytosol | - | k141_567_78 and k141_567_79 | -
DTUPP: DTTP uridine 5'-phosphotransferase | DTTP + Uridine → DTDP + UMP + H+ | cytosol | - | k141_1855_18 | -
DUCYTP: DUTP cytidine 5'-phosphotransferase | Cytidine + DUTP → CMP + DUDP + H+ | cytosol | - | k141_1855_18 | -
DUTPDP_1: DUTP diphosphatase | DUTP + H2O → DUMP + Diphosphate + H+ | cytosol | - | k141_4_1 | -
NTD1_1: 5'-nucleotidase (dUMP) | DUMP + H2O → Deoxyuridine + Phosphate | cytosol | - | k141_3257_161 | -
DURIK1_1: Deoxyuridine kinase (ATP:Deoxyuridine) | ATP + Deoxyuridine → ADP + DUMP + H+ | cytosol | - | k141_3257_161 | -
DURIPP_1: Deoxyuridine phosphorylase | Deoxyuridine + Phosphate ⇌ 2-Deoxy-D-ribose 1-phosphate + Uracil | cytosol | - | k141_485_24 | -
PUNP2_1: Purine-nucleoside phosphorylase (Deoxyadenosine) | Deoxyadenosine + Phosphate ⇌ 2-Deoxy-D-ribose 1-phosphate + Adenine | cytosol | - | k141_485_24 | -
PUNP4_1: Purine-nucleoside phosphorylase (Deoxyguanosine) | Deoxyguanosine + Phosphate ⇌ 2-Deoxy-D-ribose 1-phosphate + Guanine | cytosol | - | k141_485_24 | -
PUNP6_1: Purine-nucleoside phosphorylase (Deoxyinosine) | Deoxyinosine + Phosphate ⇌ 2-Deoxy-D-ribose 1-phosphate + Hypoxanthine | cytosol | - | k141_485_24 | -
PUNP5_1: Purine-nucleoside phosphorylase (Inosine) | Inosine + Phosphate ⇌ Hypoxanthine + Alpha-D-Ribose 1-phosphate | cytosol | - | k141_485_24 | -
PUNP1_1: Purine-nucleoside phosphorylase (Adenosine) | Adenosine + Phosphate ⇌ Adenine + Alpha-D-Ribose 1-phosphate | cytosol | - | k141_485_24 | -
PUNP7_1: Purine-nucleoside phosphorylase (Xanthosine) | Phosphate + Xanthosine ⇌ Alpha-D-Ribose 1-phosphate + Xanthine | cytosol | - | k141_485_24 | -
DUUPP: DUTP uridine 5'-phosphotransferase | DUTP + Uridine → DUDP + UMP + H+ | cytosol | - | k141_1855_18 | -
GLUTRS_3: Glutamyl-tRNA synthetase | ATP + L-Glutamate + TRNA (Glu) → AMP + L-Glutamyl-tRNA(Glu) + Diphosphate | cytosol | - | k141_3333_11 | -
MCSNAH: 5-Methylcytosine aminohydrolase | 5-Methylcytosine + H2O + H+ → Ammonium + Thymine | cytosol | 3.5.4.1 | k141_3257_202 | -
NTPP10_1: Nucleoside triphosphate pyrophosphorylase (ditp) | DITP(4-) + H2O → DIMP C10H12N4O7P + Diphosphate + H+ | cytosol | - | k141_116_29 | -
NTPP11_1: Nucleoside triphosphate pyrophosphorylase (xtp) | H2O + XTP → Diphosphate + Xanthosine 5'-phosphate + H+ | cytosol | - | k141_116_29 | -
NTPP1_1: Nucleoside triphosphate pyrophosphorylase (dgtp) | DGTP + H2O → DGMP + Diphosphate + H+ | cytosol | - | k141_116_29 | -
NTPP2_1: Nucleoside triphosphate pyrophosphorylase (gtp) | GTP + H2O → GMP + Diphosphate + H+ | cytosol | - | k141_116_29 | -
NTPP8_1: Nucleoside triphosphate pyrophosphorylase (utp) | H2O + UTP → Diphosphate + UMP + H+ | cytosol | - | k141_116_29 | -
NTPP9_1: Nucleoside triphosphate pyrophosphorylase (itp) | H2O + ITP → IMP + Diphosphate + H+ | cytosol | - | k141_116_29 | -
PUNP3_1: Purine-nucleoside phosphorylase (Guanosine) | Guanosine + Phosphate → Guanine + Alpha-D-Ribose 1-phosphate | cytosol | - | k141_485_24 | -
TMDK1_1: Thymidine kinase (ATP:thymidine) | ATP + Thymidine → ADP + DTMP + H+ | cytosol | - | k141_3257_161 | -
UCPP: UTP cytidine 5'-phosphotransferase | Cytidine + UTP → CMP + UDP + H+ | cytosol | - | k141_1855_18 | -
UDCTPP: DCTP uridine 5'-phosphotransferase | DCTP + Uridine → DCDP + UMP + H+ | cytosol | - | k141_1855_18 | -
UDUPP: UTP uridine 5'-phosphotransferase | Uridine + UTP → UDP + UMP + H+ | cytosol | - | k141_1855_18 | -
URIK1_1: Uridine kinase (ATP:Uridine) | ATP + Uridine → ADP + UMP + H+ | cytosol | - | k141_1855_18 | -
URIK2_1: Uridine kinase (GTP:Uridine) | GTP + Uridine → GDP + UMP + H+ | cytosol | - | k141_1855_18 | -
URIK3_1: Uridine kinase (ITP:Uridine) | ITP + Uridine → IDP + UMP + H+ | cytosol | - | k141_1855_18 | -
UUPP: ITP cytidine 5'-phosphotransferase | Cytidine + ITP → CMP + IDP + H+ | cytosol | - | k141_3257_255 | -

Genes: k141_2487_66, k141_1703_15, k141_567_109, k141_2664_153, k141_1855_18, k141_3257_247, k141_3701_8, k141_2767_22, k141_567_78, k141_567_79, k141_3257_161, k141_485_24, k141_4_1, k141_3333_11, k141_3257_202, k141_116_29, k141_3257_255